A KEGG organism pathway
Organism: Mycolicibacterium austroafricanum (Prokaryotes > Bacteria > Actinomycetota > Mycolicibacterium)
Derived from the reference map by orthology, which does not show that the pathway is active here.
Only part of this genome's gene assignments is listed here. (part 1 of 2)

## Reaction sequence 1 (genes listed for only part of it)
(1) 5-Phospho-alpha-D-ribose 1-diphosphate <=> 1-(5-Phospho-D-ribosyl)-ATP. Reaction R01071.
(2) 1-(5-Phospho-D-ribosyl)-ATP <=> Phosphoribosyl-AMP. 1-(5-Phospho-D-ribosyl)-ATP + H2O <=> Phosphoribosyl-AMP + Diphosphate (R04035, EC 3.6.1.31). Catalysed by phosphoribosyl-ATP pyrophosphohydrolase: JN090_16570.
(3) Phosphoribosyl-AMP <=> 5-(5-Phospho-D-ribosylaminoformimino)-1-(5-phosphoribosyl)-imidazole-4-carboxamide. Phosphoribosyl-AMP + H2O <=> 5-(5-Phospho-D-ribosylaminoformimino)-1-(5-phosphoribosyl)-imidazole-4-carboxamide (R04037, EC 3.5.4.19). Catalysed by phosphoribosyl-AMP cyclohydrolase: hisI (JN090_13185).
(4) 5-(5-Phospho-D-ribosylaminoformimino)-1-(5-phosphoribosyl)-imidazole-4-carboxamide <=> N-(5'-Phospho-D-1'-ribulosylformimino)-5-amino-1-(5''-phospho-D-ribosyl)-4-imidazolecarboxamide (R04640, EC 5.3.1.16). Catalysed by phosphoribosyl isomerase A: priA (JN090_13170).
(5) N-(5'-Phospho-D-1'-ribulosylformimino)-5-amino-1-(5''-phospho-D-ribosyl)-4-imidazolecarboxamide <=> D-erythro-1-(Imidazol-4-yl)glycerol 3-phosphate. N-(5'-Phospho-D-1'-ribulosylformimino)-5-amino-1-(5''-phospho-D-ribosyl)-4-imidazolecarboxamide + L-Glutamine <=> D-erythro-1-(Imidazol-4-yl)glycerol 3-phosphate + 1-(5'-Phosphoribosyl)-5-amino-4-imidazolecarboxamide + L-Glutamate (R04558, EC 4.3.2.10). Catalysed by imidazole glycerol-phosphate synthase subunit HisF: hisF (JN090_13180); imidazole glycerol-phosphate synthase subunit HisH: hisH (JN090_13165).
(6) D-erythro-1-(Imidazol-4-yl)glycerol 3-phosphate <=> 3-(Imidazol-4-yl)-2-oxopropyl phosphate. D-erythro-1-(Imidazol-4-yl)glycerol 3-phosphate <=> 3-(Imidazol-4-yl)-2-oxopropyl phosphate + H2O (R03457, EC 4.2.1.19). Catalysed by imidazoleglycerol-phosphate dehydratase: hisB (JN090_13160).
(7) 3-(Imidazol-4-yl)-2-oxopropyl phosphate <=> L-Histidinol phosphate. Reaction R03243.
(8) L-Histidinol phosphate <=> L-Histidinol. L-Histidinol phosphate + H2O <=> L-Histidinol + Orthophosphate (R03013, EC 3.1.3.15). Catalysed by histidinol-phosphatase (PHP family): JN090_00965; histidinol-phosphatase: hisN (JN090_08485).
(9) L-Histidinol <=> L-Histidinal. L-Histidinol + NAD+ <=> L-Histidinal + NADH + H+ (R03012, EC 1.1.1.23). Catalysed by histidinol dehydrogenase: hisD (JN090_13150).
(10) L-Histidinal <=> L-Histidine. L-Histidinal + H2O + NAD+ <=> L-Histidine + NADH + H+ (R01163, EC 1.1.1.23). Catalysed by histidinol dehydrogenase: hisD.

## Reaction sequence 2 (genes listed for only part of it)
(1) Pyruvate <=> (S)-2-Acetolactate. (S)-2-Acetolactate + CO2 <=> 2 Pyruvate (R00226, EC 2.2.1.6). Catalysed by acetolactate synthase I/III small subunit: ilvN (JN090_09565).
(2) (S)-2-Acetolactate <=> 3-Hydroxy-3-methyl-2-oxobutanoic acid (R05071, EC 1.1.1.86). Catalysed by ketol-acid reductoisomerase: ilvC (JN090_09570).
(3) 3-Hydroxy-3-methyl-2-oxobutanoic acid <=> (R)-2,3-Dihydroxy-3-methylbutanoate. (R)-2,3-Dihydroxy-3-methylbutanoate + NADP+ <=> 3-Hydroxy-3-methyl-2-oxobutanoic acid + NADPH + H+ (R04440, EC 1.1.1.86). Catalysed by ketol-acid reductoisomerase: ilvC.
- Alternative to steps 2-3: (S)-2-Acetolactate => (R)-2,3-Dihydroxy-3-methylbutanoate. (R)-2,3-Dihydroxy-3-methylbutanoate + NADP+ <=> (S)-2-Acetolactate + NADPH + H+ (R04439, EC 1.1.1.86). Catalysed by ketol-acid reductoisomerase: ilvC.
(4) (R)-2,3-Dihydroxy-3-methylbutanoate <=> 3-Methyl-2-oxobutanoic acid. Reaction R04441.
(5) 3-Methyl-2-oxobutanoic acid <=> L-Valine. Reaction R01214.
(6) New starting compound: 2-Oxobutanoate <=> (S)-2-Aceto-2-hydroxybutanoate. Pyruvate + 2-Oxobutanoate <=> (S)-2-Aceto-2-hydroxybutanoate + CO2 (R08648, EC 2.2.1.6). Catalysed by acetolactate synthase I/III small subunit: ilvN.
(7) (S)-2-Aceto-2-hydroxybutanoate <=> (R)-3-Hydroxy-3-methyl-2-oxopentanoate (R05069, EC 1.1.1.86). Catalysed by ketol-acid reductoisomerase: ilvC.
(8) (R)-3-Hydroxy-3-methyl-2-oxopentanoate <=> (R)-2,3-Dihydroxy-3-methylpentanoate. (R)-2,3-Dihydroxy-3-methylpentanoate + NADP+ <=> (R)-3-Hydroxy-3-methyl-2-oxopentanoate + NADPH + H+ (R05068, EC 1.1.1.86). Catalysed by ketol-acid reductoisomerase: ilvC.
(9) (R)-2,3-Dihydroxy-3-methylpentanoate <=> (S)-3-Methyl-2-oxopentanoic acid. Reaction R05070.
(10) (S)-3-Methyl-2-oxopentanoic acid <=> L-Isoleucine. Reaction R02199.

## Reaction sequence 3 (genes listed for only part of it)
(1) Acetyl-CoA + Oxaloacetate <=> Citrate. Citrate + CoA <=> Acetyl-CoA + H2O + Oxaloacetate (R00351, EC 2.3.3.1). Catalysed by citrate synthase: JN090_24905, JN090_24920.
(2) Citrate <=> cis-Aconitate. Citrate <=> cis-Aconitate + H2O (R01325, EC 4.2.1.3). Catalysed by aconitate hydratase A / 2-methylisocitrate dehydratase: acnA (JN090_12845).
(3) cis-Aconitate <=> Isocitrate. Isocitrate <=> cis-Aconitate + H2O (R01900, EC 4.2.1.3). Catalysed by aconitate hydratase A / 2-methylisocitrate dehydratase: acnA.
(4) Isocitrate <=> Glyoxylate. Isocitrate <=> Succinate + Glyoxylate (R00479, EC 4.1.3.1). Catalysed by isocitrate/methylisocitrate lyase: aceA (JN090_02850), aceA (JN090_14170).
(5) Acetyl-CoA + Glyoxylate => (S)-Malate. Reaction R00472 or R00473 then R10612.
(6) (S)-Malate <=> Oxaloacetate. (S)-Malate + NAD+ <=> Oxaloacetate + NADH + H+ (R00342, EC 1.1.1.37). Catalysed by malate dehydrogenase: JN090_14615.

## Reaction sequence 4 (genes listed for only part of it)
(1) Phosphoenolpyruvate + D-Erythrose 4-phosphate <=> 2-Dehydro-3-deoxy-D-arabino-heptonate 7-phosphate. Phosphoenolpyruvate + D-Erythrose 4-phosphate + H2O <=> 2-Dehydro-3-deoxy-D-arabino-heptonate 7-phosphate + Orthophosphate (R01826, EC 2.5.1.54). Catalysed by 3-deoxy-7-phosphoheptulonate synthase: JN090_06205, JN090_17670.
(2) 2-Dehydro-3-deoxy-D-arabino-heptonate 7-phosphate <=> 3-Dehydroquinate. Reaction R03083.
(3) 3-Dehydroquinate <=> 3-Dehydroshikimate. 3-Dehydroquinate <=> 3-Dehydroshikimate + H2O (R03084, EC 4.2.1.10). Catalysed by 3-dehydroquinate dehydratase II: aroQ (JN090_07820).
(4) 3-Dehydroshikimate <=> Shikimate. Reaction R02413.
(5) Shikimate <=> Shikimate 3-phosphate. Reaction R02412.
(6) Shikimate 3-phosphate <=> 5-O-(1-Carboxyvinyl)-3-phosphoshikimate. Phosphoenolpyruvate + Shikimate 3-phosphate <=> Orthophosphate + 5-O-(1-Carboxyvinyl)-3-phosphoshikimate (R03460, EC 2.5.1.19). Catalysed by 3-phosphoshikimate 1-carboxyvinyltransferase: aroA (JN090_07755).
(7) 5-O-(1-Carboxyvinyl)-3-phosphoshikimate <=> Chorismate. 5-O-(1-Carboxyvinyl)-3-phosphoshikimate <=> Chorismate + Orthophosphate (R01714, EC 4.2.3.5). Catalysed by chorismate synthase: aroC (JN090_12285).

## Reaction sequence 5
(1) D-Glucose 1-phosphate <=> dTDP-glucose. dTTP + D-Glucose 1-phosphate <=> Diphosphate + dTDP-glucose (R02328, EC 2.7.7.24). Catalysed by glucose-1-phosphate thymidylyltransferase: rfbA (JN090_01905).
(2) dTDP-glucose <=> dTDP-4-oxo-6-deoxy-D-glucose. dTDP-glucose <=> dTDP-4-oxo-6-deoxy-D-glucose + H2O (R06513, EC 4.2.1.46). Catalysed by dTDP-glucose 4,6-dehydratase: rfbB (JN090_05575).
(3) dTDP-4-oxo-6-deoxy-D-glucose <=> dTDP-4-dehydro-beta-L-rhamnose (R06514, EC 5.1.3.13). Catalysed by dTDP-4-dehydrorhamnose 3,5-epimerase: rfbC (JN090_18880).
(4) dTDP-4-dehydro-beta-L-rhamnose <=> dTDP-L-rhamnose. dTDP-L-rhamnose + NADP+ <=> dTDP-4-dehydro-beta-L-rhamnose + NADPH + H+ (R02777, EC 1.1.1.133). Catalysed by dTDP-4-dehydrorhamnose reductase: rfbD (JN090_07535).

## Reaction sequence 6 (genes listed for only part of it)
(1) Ammonia <=> L-Glutamine. ATP + L-Glutamate + Ammonia <=> ADP + Orthophosphate + L-Glutamine (R00253, EC 6.3.1.2). Catalysed by glutamine synthetase: JN090_01940.
(2) L-Glutamine <=> Carbamoyl phosphate. 2 ATP + L-Glutamine + HCO3- + H2O <=> 2 ADP + Orthophosphate + L-Glutamate + Carbamoyl phosphate (R00575, EC 6.3.5.5). Catalysed by carbamoyl-phosphate synthase large subunit: carB (JN090_12370); carbamoyl-phosphate synthase small subunit: carA (JN090_12365).
(3) Carbamoyl phosphate <=> L-Citrulline. Reaction R01398.
(4) L-Citrulline <=> N-(L-Arginino)succinate. ATP + L-Citrulline + L-Aspartate <=> AMP + Diphosphate + N-(L-Arginino)succinate (R01954, EC 6.3.4.5). Catalysed by argininosuccinate synthase: JN090_15690.
(5) N-(L-Arginino)succinate <=> L-Arginine. N-(L-Arginino)succinate <=> Fumarate + L-Arginine (R01086, EC 4.3.2.1). Catalysed by argininosuccinate lyase: argH (JN090_15685).
(6) L-Arginine <=> CO2 + Ammonia. Reaction R13308.

## Reaction sequence 7 (genes listed for only part of it)
(1) 3-Methyl-2-oxobutanoic acid + Acetyl-CoA <=> alpha-Isopropylmalate. alpha-Isopropylmalate + CoA <=> Acetyl-CoA + 3-Methyl-2-oxobutanoic acid + H2O (R01213, EC 2.3.3.13). Catalysed by 2-isopropylmalate synthase: leuA (JN090_27535).
(2) alpha-Isopropylmalate <=> (2R,3S)-3-Isopropylmalate. alpha-Isopropylmalate <=> 2-Isopropylmaleate + H2O (R03968, EC 4.2.1.33). Catalysed by 3-isopropylmalate/(R)-2-methylmalate dehydratase large subunit: leuC (JN090_09635); 3-isopropylmalate/(R)-2-methylmalate dehydratase small subunit: leuD (JN090_09640). Then: (2R,3S)-3-Isopropylmalate <=> 2-Isopropylmaleate + H2O (R04001, EC 4.2.1.33). Catalysed by 3-isopropylmalate/(R)-2-methylmalate dehydratase large subunit: leuC; 3-isopropylmalate/(R)-2-methylmalate dehydratase small subunit: leuD.
(3) (2R,3S)-3-Isopropylmalate => 4-Methyl-2-oxopentanoate. Reaction R04426 then R01652.

## Reaction sequence 8
(1) L-Glutamate + L-Cysteine => gamma-L-Glutamyl-L-cysteine. ATP + L-Glutamate + L-Cysteine <=> ADP + Orthophosphate + gamma-L-Glutamyl-L-cysteine (R00894, EC 6.3.2.2). Catalysed by glutamate---cysteine ligase: egtA (JN090_27420).
(2) New starting compound: L-Histidine => Hercynine. L-Histidine + 3 S-Adenosyl-L-methionine + H+ <=> Hercynine + 3 S-Adenosyl-L-homocysteine (R01169, EC 2.1.1.44). Catalysed by L-histidine Nalpha-methyltransferase: egtD (JN090_27405).
(3) gamma-L-Glutamyl-L-cysteine + Hercynine => gamma-L-Glutamyl-S-(hercyn-2-yl)-L-cysteine S-oxide. Hercynine + gamma-L-Glutamyl-L-cysteine + Oxygen <=> gamma-L-Glutamyl-S-(hercyn-2-yl)-L-cysteine S-oxide + H2O (R11013, EC 1.14.99.50). Catalysed by gamma-glutamyl hercynylcysteine S-oxide synthase: egtB (JN090_27415).
(4) gamma-L-Glutamyl-S-(hercyn-2-yl)-L-cysteine S-oxide => S-(Hercyn-2-yl)-L-cysteine S-oxide. gamma-L-Glutamyl-S-(hercyn-2-yl)-L-cysteine S-oxide + H2O <=> S-(Hercyn-2-yl)-L-cysteine S-oxide + L-Glutamate (R11021, EC 3.5.1.118). Catalysed by gamma-glutamyl hercynylcysteine S-oxide hydrolase: egtC (JN090_27410).
(5) S-(Hercyn-2-yl)-L-cysteine S-oxide => Ergothioneine. S-(Hercyn-2-yl)-L-cysteine S-oxide + Reduced acceptor <=> Ergothioneine + Pyruvate + Ammonia + Acceptor (R11023, EC 4.4.1.36). Catalysed by hercynylcysteine S-oxide lyase: egtE (JN090_27400).

## Reaction sequence 9 (genes listed for only part of it)
(1) L-Glutamyl-tRNA(Glu) <=> (S)-4-Amino-5-oxopentanoate. Reaction R04109.
(2) (S)-4-Amino-5-oxopentanoate <=> 5-Aminolevulinate. 5-Aminolevulinate <=> (S)-4-Amino-5-oxopentanoate (R02272, EC 5.4.3.8). Catalysed by glutamate-1-semialdehyde 2,1-aminomutase: hemL (JN090_03320).
(3) 5-Aminolevulinate <=> Porphobilinogen. 2 5-Aminolevulinate <=> Porphobilinogen + 2 H2O (R00036, EC 4.2.1.24). Catalysed by porphobilinogen synthase: hemB (JN090_03085).
(4) Porphobilinogen <=> Hydroxymethylbilane. 4 Porphobilinogen + H2O <=> Hydroxymethylbilane + 4 Ammonia (R00084, EC 2.5.1.61). Catalysed by hydroxymethylbilane synthase: hemC (JN090_03075).
(5) Hydroxymethylbilane <=> Uroporphyrinogen III. Reaction R03165.
(6) Uroporphyrinogen III <=> Precorrin 2. 2 S-Adenosyl-L-methionine + Uroporphyrinogen III <=> 2 S-Adenosyl-L-homocysteine + Precorrin 2 (R03194, EC 2.1.1.107). Catalysed by uroporphyrin-III C-methyltransferase / precorrin-2 dehydrogenase / sirohydrochlorin ferrochelatase: cobA (JN090_10640).
(7) Precorrin 2 <=> Sirohydrochlorin. Precorrin 2 + NAD+ <=> Sirohydrochlorin + NADH + H+ (R03947, EC 1.3.1.76). Catalysed by uroporphyrin-III C-methyltransferase / precorrin-2 dehydrogenase / sirohydrochlorin ferrochelatase: cobA.
(8) Sirohydrochlorin <=> Siroheme. Siroheme + 2 H+ <=> Fe2+ + Sirohydrochlorin (R02864, EC 4.99.1.4). Catalysed by uroporphyrin-III C-methyltransferase / precorrin-2 dehydrogenase / sirohydrochlorin ferrochelatase: cobA.

## Reaction sequence 10 (genes listed for only part of it)
(1) L-Glutamate <=> L-Glutamyl-tRNA(Glu). tRNA(Glu) + L-Glutamate + ATP <=> L-Glutamyl-tRNA(Glu) + Diphosphate + AMP (R05578, EC 6.1.1.17). Catalysed by glutamyl-tRNA synthetase: JN090_09615, gluQRS (JN090_27815).
(2) L-Glutamyl-tRNA(Glu) <=> (S)-4-Amino-5-oxopentanoate. Reaction R04109.
(3) (S)-4-Amino-5-oxopentanoate <=> 5-Aminolevulinate. Reaction R02272 (hemL), as in step 2 of reaction sequence 9.
(4) 5-Aminolevulinate <=> Porphobilinogen. Reaction R00036 (hemB), as in step 3 of reaction sequence 9.
(5) Porphobilinogen <=> Hydroxymethylbilane. Reaction R00084 (hemC), as in step 4 of reaction sequence 9.
(6) Hydroxymethylbilane <=> Uroporphyrinogen III. Reaction R03165.
(7) Uroporphyrinogen III <=> Coproporphyrinogen III. Uroporphyrinogen III <=> Coproporphyrinogen III + 4 CO2 (R03197, EC 4.1.1.37). Catalysed by uroporphyrinogen decarboxylase: hemE (JN090_11520).
(8) Coproporphyrinogen III <=> Protoporphyrinogen IX. Reaction R03220 or R06895.
(9) Protoporphyrinogen IX => Protoporphyrin. Reaction R03222 or R09489 or R12605.
(10) Protoporphyrin <=> Heme. Reaction R00310.

## Reaction sequence 11 (genes listed for only part of it)
(1) D-Glucose 1-phosphate <=> ADP-glucose. ATP + D-Glucose 1-phosphate <=> Diphosphate + ADP-glucose (R00948, EC 2.7.7.27). Catalysed by glucose-1-phosphate adenylyltransferase: glgC (JN090_21820).
(2) ADP-glucose <=> Amylose. Reaction R02421.
(3) Amylose <=> Starch (R02110, EC 2.4.1.18). Catalysed by 1,4-alpha-glucan branching enzyme: glgB (JN090_21005).
(4) Starch <=> Maltodextrin. Starch + n H2O <=> (n+1) Maltodextrin (R11261, EC 3.2.1.68). Catalysed by isoamylase: glgX (JN090_13060), glgX (JN090_28680).
(5) Maltodextrin <=> 1-alpha-D-[(1->4)-alpha-D-Glucosyl](n-1)-alpha-D-glucopyranoside (R01824, EC 5.4.99.15). Catalysed by (1->4)-alpha-D-glucan 1-alpha-D-glucosylmutase: treY (JN090_13055).
(6) 1-alpha-D-[(1->4)-alpha-D-Glucosyl](n-1)-alpha-D-glucopyranoside <=> alpha,alpha-Trehalose. 1-alpha-D-[(1->4)-alpha-D-Glucosyl](n-1)-alpha-D-glucopyranoside + H2O <=> alpha,alpha-Trehalose + Maltodextrin (R11256, EC 3.2.1.141). Catalysed by maltooligosyltrehalose trehalohydrolase: treZ (JN090_13050).

## Reaction sequence 12 (genes listed for only part of it)
(1) Lycopene <=> gamma-Carotene (R05341, EC 5.5.1.19). Catalysed by lycopene beta-cyclase: JN090_29575.
(2) gamma-Carotene <=> beta-Carotene (R03824, EC 5.5.1.19). Catalysed by lycopene beta-cyclase: JN090_29575.
(3) beta-Carotene <=> beta-Cryptoxanthin. Reaction R07558.
(4) beta-Cryptoxanthin <=> Zeaxanthin. Reaction R07559.

## Further reactions
- OPC8-CoA <=> trans-2-Enoyl-OPC8-CoA. OPC8-CoA + FAD <=> trans-2-Enoyl-OPC8-CoA + FADH2 (R07888, EC 1.3.3.6). Catalysed by acyl-CoA oxidase: JN090_19325.
- 3-Oxo-OPC8-CoA <=> OPC6-CoA. OPC6-CoA + Acetyl-CoA <=> CoA + 3-Oxo-OPC8-CoA (R07891, EC 2.3.1.16). Catalysed by acetyl-CoA acyltransferase: JN090_20515, JN090_26375.
- OPC6-CoA <=> trans-2-Enoyl-OPC6-CoA. OPC6-CoA + FAD <=> trans-2-Enoyl-OPC6-CoA + FADH2 (R07892, EC 1.3.3.6). Catalysed by acyl-CoA oxidase: JN090_19325.
- 3-Oxo-OPC6-CoA <=> OPC4-CoA. OPC4-CoA + Acetyl-CoA <=> CoA + 3-Oxo-OPC6-CoA (R07895, EC 2.3.1.16). Catalysed by acetyl-CoA acyltransferase: JN090_20515, JN090_26375.
- OPC4-CoA <=> trans-2-Enoyl-OPC4-CoA. OPC4-CoA + FAD <=> trans-2-Enoyl-OPC4-CoA + FADH2 (R07896, EC 1.3.3.6). Catalysed by acyl-CoA oxidase: JN090_19325.
- 3-Oxo-OPC4-CoA <=> (+)-7-Isojasmonic acid CoA. (+)-7-Isojasmonic acid CoA + Acetyl-CoA <=> CoA + 3-Oxo-OPC4-CoA (R07899, EC 2.3.1.16). Catalysed by acetyl-CoA acyltransferase: JN090_20515, JN090_26375.
- 15-cis-Phytoene <=> all-trans-Phytofluene. 15-cis-Phytoene + Acceptor <=> all-trans-Phytofluene + Reduced acceptor (R09692, EC 1.3.99.28, 1.3.99.29, 1.3.99.31). Catalysed by phytoene desaturase: crtI (JN090_06805).
- all-trans-Phytofluene <=> all-trans-zeta-Carotene. all-trans-Phytofluene + Acceptor <=> all-trans-zeta-Carotene + Reduced acceptor (R04787, EC 1.3.99.28, 1.3.99.29, 1.3.99.31). Catalysed by phytoene desaturase: crtI.
- all-trans-zeta-Carotene <=> all-trans-Neurosporene. all-trans-zeta-Carotene + Reduced acceptor + Oxygen <=> all-trans-Neurosporene + 2 H2O + Acceptor (R04798, EC 1.3.99.26, 1.3.99.28, 1.3.99.31). Catalysed by phytoene desaturase: crtI.
- all-trans-Neurosporene <=> Lycopene. all-trans-Neurosporene + Reduced acceptor + Oxygen <=> Lycopene + Acceptor + 2 H2O (R04800, EC 1.3.99.26, 1.3.99.31). Catalysed by phytoene desaturase: crtI.
- Acetyl-CoA <=> Acetoacetyl-CoA. 2 Acetyl-CoA <=> CoA + Acetoacetyl-CoA (R00238, EC 2.3.1.16, 2.3.1.9). Catalysed by acetyl-CoA C-acetyltransferase: JN090_08865, JN090_18640; acetyl-CoA acyltransferase: JN090_20515, JN090_26375.
- Isopentenyl diphosphate <=> Dimethylallyl diphosphate (R01123, EC 5.3.3.2). Catalysed by isopentenyl-diphosphate Delta-isomerase: idi (JN090_06825).
- Isochorismate <=> 2-Succinyl-5-enolpyruvyl-6-hydroxy-3-cyclohexene-1-carboxylate. Isochorismate + 2-Oxoglutarate <=> 2-Succinyl-5-enolpyruvyl-6-hydroxy-3-cyclohexene-1-carboxylate + CO2 (R08165, EC 2.2.1.9). Catalysed by 2-succinyl-5-enolpyruvyl-6-hydroxy-3-cyclohexene-1-carboxylate synthase: JN090_03680.
- 2-Phosphoglycolate <=> Glycolate. 2-Phosphoglycolate + H2O <=> Glycolate + Orthophosphate (R01334, EC 3.1.3.18). Catalysed by phosphoglycolate phosphatase: JN090_18995.
- Glycolate + Oxygen <=> Glyoxylate + Hydrogen peroxide (R00475, EC 1.1.3.15). Catalysed by glycolate dehydrogenase FAD-linked subunit: JN090_21630.
- Glycine <=> Ammonia. Glycine + Tetrahydrofolate + NAD+ <=> 5,10-Methylenetetrahydrofolate + Ammonia + CO2 + NADH + H+ (R01221, EC 1.4.1.27). Catalysed by glycine cleavage system P protein (glycine dehydrogenase): gcvP (JN090_14940); dihydrolipoyl dehydrogenase: lpdA (JN090_02815); glycine cleavage system T protein (aminomethyltransferase): gcvT (JN090_17835); glycine cleavage system H protein: gcvH (JN090_14965).
- GTP <=> 2,5-Diamino-6-(5-phospho-D-ribosylamino)pyrimidin-4(3H)-one. GTP + 4 H2O <=> Formate + 2,5-Diamino-6-(5-phospho-D-ribosylamino)pyrimidin-4(3H)-one + 2 Orthophosphate (R00425, EC 3.5.4.25). Catalysed by 3,4-dihydroxy 2-butanone 4-phosphate synthase / GTP cyclohydrolase II: JN090_19470.
- 2,5-Diamino-6-(5-phospho-D-ribosylamino)pyrimidin-4(3H)-one <=> 5-Amino-6-(5'-phosphoribosylamino)uracil. 2,5-Diamino-6-(5-phospho-D-ribosylamino)pyrimidin-4(3H)-one + H2O <=> 5-Amino-6-(5'-phosphoribosylamino)uracil + Ammonia (R03459, EC 3.5.4.26). Catalysed by diaminohydroxyphosphoribosylaminopyrimidine deaminase / 5-amino-6-(5-phosphoribosylamino)uracil reductase: ribD (JN090_12500).
- 5-Amino-6-(5'-phosphoribosylamino)uracil <=> 5-Amino-6-(5'-phospho-D-ribitylamino)uracil. 5-Amino-6-(5'-phospho-D-ribitylamino)uracil + NADP+ <=> 5-Amino-6-(5'-phosphoribosylamino)uracil + NADPH + H+ (R03458, EC 1.1.1.193). Catalysed by diaminohydroxyphosphoribosylaminopyrimidine deaminase / 5-amino-6-(5-phosphoribosylamino)uracil reductase: ribD.
- D-Ribulose 5-phosphate <=> L-3,4-Dihydroxybutan-2-one 4-phosphate. D-Ribulose 5-phosphate <=> L-3,4-Dihydroxybutan-2-one 4-phosphate + Formate (R07281, EC 4.1.99.12). Catalysed by 3,4-dihydroxy 2-butanone 4-phosphate synthase / GTP cyclohydrolase II: JN090_19470.
- D-Fructose 6-phosphate <=> D-Mannose 6-phosphate. D-Mannose 6-phosphate <=> D-Fructose 6-phosphate (R00772, EC 5.3.1.8). Catalysed by mannose-6-phosphate isomerase: manA (JN090_07595).
- 2-C-Methyl-D-erythritol 2,4-cyclodiphosphate <=> 1-Hydroxy-2-methyl-2-butenyl 4-diphosphate. 2-C-Methyl-D-erythritol 2,4-cyclodiphosphate + 2 Reduced ferredoxin <=> 1-Hydroxy-2-methyl-2-butenyl 4-diphosphate + H2O + 2 Oxidized ferredoxin (R08689, EC 1.17.7.1). Catalysed by (E)-4-hydroxy-3-methylbut-2-enyl-diphosphate synthase: ispG (JN090_10335).
- 2-C-Methyl-D-erythritol 2,4-cyclodiphosphate <=> 1-Hydroxy-2-methyl-2-butenyl 4-diphosphate. 1-Hydroxy-2-methyl-2-butenyl 4-diphosphate + H2O + Oxidized flavodoxin <=> 2-C-Methyl-D-erythritol 2,4-cyclodiphosphate + Reduced flavodoxin (R10859, EC 1.17.7.3). Catalysed by (E)-4-hydroxy-3-methylbut-2-enyl-diphosphate synthase: ispG.
- Indoleglycerol phosphate <=> Indole. Indoleglycerol phosphate <=> Indole + D-Glyceraldehyde 3-phosphate (R02340, EC 4.2.1.20). Catalysed by tryptophan synthase beta chain: JN090_13815.
- meso-2,6-Diaminoheptanedioate <=> L-Lysine. meso-2,6-Diaminoheptanedioate <=> L-Lysine + CO2 (R00451, EC 4.1.1.20). Catalysed by diaminopimelate decarboxylase: lysA (JN090_21255).
- N-(5-Phospho-D-ribosyl)anthranilate <=> 1-(2-Carboxyphenylamino)-1-deoxy-D-ribulose 5-phosphate (R03509, EC 5.3.1.24). Catalysed by phosphoribosyl isomerase A: priA.
- 1-(2-Carboxyphenylamino)-1-deoxy-D-ribulose 5-phosphate <=> Indoleglycerol phosphate. 1-(2-Carboxyphenylamino)-1-deoxy-D-ribulose 5-phosphate <=> Indoleglycerol phosphate + CO2 + H2O (R03508, EC 4.1.1.48). Catalysed by indole-3-glycerol phosphate synthase: trpC (JN090_13210).
- Indoleglycerol phosphate <=> L-Tryptophan. L-Serine + Indoleglycerol phosphate <=> L-Tryptophan + D-Glyceraldehyde 3-phosphate + H2O (R02722, EC 4.2.1.20). Catalysed by tryptophan synthase beta chain: JN090_13815.
- 3-Methyl-2-oxobutanoic acid <=> 2-Dehydropantoate. 5,10-Methylenetetrahydrofolate + 3-Methyl-2-oxobutanoic acid + H2O <=> Tetrahydrofolate + 2-Dehydropantoate (R01226, EC 2.1.2.11). Catalysed by 3-methyl-2-oxobutanoate hydroxymethyltransferase: panB (JN090_17940).
- L-Aspartate 4-semialdehyde <=> L-Homoserine. L-Homoserine + NAD+ <=> L-Aspartate 4-semialdehyde + NADH + H+ (R01773, EC 1.1.1.3). Catalysed by homoserine dehydrogenase: JN090_21250.
- L-Aspartate 4-semialdehyde <=> L-Homoserine. L-Homoserine + NADP+ <=> L-Aspartate 4-semialdehyde + NADPH + H+ (R01775, EC 1.1.1.3). Catalysed by homoserine dehydrogenase: JN090_21250.
- delta-Carotene <=> alpha-Carotene (R06962, EC 5.5.1.19). Catalysed by lycopene beta-cyclase: JN090_29575.
- Prephenate <=> Phenylpyruvate. Prephenate <=> Phenylpyruvate + H2O + CO2 (R01373, EC 4.2.1.51). Catalysed by prephenate dehydratase: pheA (JN090_28310).
- L-Arogenate <=> L-Phenylalanine. L-Arogenate <=> L-Phenylalanine + H2O + CO2 (R00691, EC 4.2.1.51). Catalysed by prephenate dehydratase: pheA.
- Acyl-carrier protein + Malonyl-CoA <=> Malonyl-[acyl-carrier protein]. Malonyl-CoA + Acyl-carrier protein <=> CoA + Malonyl-[acyl-carrier protein] (R01626, EC 2.3.1.39). Catalysed by [acyl-carrier-protein] S-malonyltransferase: JN090_04995.
- Ultra-long-chain mono-unsaturated (3R)-3-hydroxyacyl-[acyl-carrier protein] <=> Ultra-long-chain mono-unsaturated trans-2-enoyl-[acyl-carrier protein]. Ultra-long-chain mono-unsaturated (3R)-3-hydroxyacyl-[acyl-carrier protein] <=> Ultra-long-chain mono-unsaturated trans-2-enoyl-[acyl-carrier protein] + H2O (R13268, EC 4.2.1.-). Catalysed by meromycolic acid (3R)-3-hydroxyacyl-[acyl-carrier protein] dehydratase HadA: hadA (JN090_04890); meromycolic acid (3R)-3-hydroxyacyl-[acyl-carrier protein] dehydratase HadB: hadB (JN090_04895).

This pathway is Biosynthesis of secondary metabolites - Mycolicibacterium austroafricanum.
KEGG pathway maus01110
Class: Pathway map
